One subsystem of AGORA2 Escherichia coli KTE111, a genome-scale metabolic model of Escherichia coli KTE111, version 2.01: 7 reactions and 13 genes.

- 2-Dehydro-3-deoxy-L-pentonate -> 2,5-Dioxopentanoate + H2O in the cytosol. 2-Dehydro-3-deoxy-L-arabinonate hydro-lyase (EC 4.2.1.43), encoded by A1WY_RS10205 or WP_000048190.1.
- L-ascorbate-6-phosphate + H2O -> 3-keto-L-gulonate-6-phosphate + H+ in the cytosol. L-ascorbate 6-phosphate lactonase (EC 3.1.1.-), encoded by A1WY_RS21125.
- D-Galactarate -> 5-Dehydro-4-deoxy-D-glucarate + H2O in the cytosol. galactarate dehydratase (EC 4.2.1.42), encoded by (A1WY_RS05100 or WP_001273753.1) or (A1WY_RS10265 or A1WY_RS01710 or A1WY_RS10320 or WP_001226601.1 or WP_001567705.1).
- 5-Dehydro-4-deoxy-D-glucarate -> 2-Hydroxy-3-oxopropanoate + Pyruvate in the cytosol. 5-dehydro-4-deoxyglucarate aldolase (EC 4.1.2.20), encoded by A1WY_RS05110.
- 2-Hydroxy-3-oxopropanoate + Pyruvate <-> 2-Dehydro-3-deoxy-D-glucarate in the cytosol. 2-dehydro-3-deoxyglucarate aldolase (EC 4.1.2.20), encoded by A1WY_RS05110.
- D-glucarate(2-) -> 5-Dehydro-4-deoxy-D-glucarate + H2O in the cytosol. glucarate dehydratase (EC 4.2.1.40), encoded by WP_000098255.1 or A1WY_RS06815.
- D-glucarate(2-) -> 2-Dehydro-3-deoxy-D-glucarate + H2O in the cytosol. D-glucarate hydro-lyase (EC 4.2.1.40), encoded by WP_000098255.1 or A1WY_RS06815.

Genes: A1WY_RS10205, WP_000048190.1, A1WY_RS05110, A1WY_RS21125, A1WY_RS05100, WP_001273753.1, A1WY_RS10265, A1WY_RS01710, A1WY_RS10320, WP_001226601.1, WP_001567705.1, WP_000098255.1, A1WY_RS06815

Subsystem: Ascorbate and aldarate metabolism